AGORA2 Salmonella enterica subsp enterica serovar Newport str CVM 21550: Drug metabolism
Organism: Salmonella enterica subsp enterica serovar Newport str CVM 21550
12 reactions and 3 genes.

reaction | equation | compartment | EC | gene rule | PMID
Dihydrouracil Dehydrogenase (NADP) (5,6-dihydro-fluorouracil) | 5,6-Dihydro-5-fluorouracil + NADP+ <-> 5-Fluorouracil + H+ + NADPH | cytosol | - | 796733.3.4685_36.peg | -
5-aminosalicylic acid acetylation | 5-Aminosalicylic Acid (Mesalamine) + Acetyl-CoA -> N-Acetyl-5-Aminosalicylic Acid + CoA | cytosol | - | 796733.3.4034_48.peg | -
Chloramphenicol Microbiota nitroreduction, periplasmatic | Chloramphenicol [periplasm] + H+ [cytosol] + NADPH [cytosol] <-> H2O [cytosol] + NADP+ [cytosol] + Nitrosochloramphenicol [periplasm] | several | - | - | -
Cytochrome Cbb3 oxidase (Ubiquinol), periplasmatic | 4 H+ [cytosol] + 0.5 O2 [cytosol] + Ubiquinol-8 [cytosol] -> H2O [cytosol] + 4 H+ [periplasm] + Ubiquinone-8 [cytosol] | several | - | - | -
Clonazepam Microbiota nitroreduction, periplasmatic | Clonazepam [periplasm] + 3 H+ [cytosol] + 3 NADPH [cytosol] <-> 7-Aminoclonazepam [periplasm] + 2 H2O [cytosol] + 3 NADP+ [cytosol] | several | - | - | -
Cytosine Deaminase (5-Fluorocytosine) | 5-Fluorocytosine + H2O + H+ -> 5-Fluorouracil + Ammonium | cytosol | - | 796733.3.1367.peg | -
H+/K+ Gastric/Non-Gastric P-ATPase And ABC ATPase, periplasmatic | ATP [cytosol] + H2O [cytosol] + potassium [periplasm] -> ADP [cytosol] + H+ [periplasm] + potassium [cytosol] + phosphate [cytosol] | several | 3.6.3.10, 3.6.3.12 | - | -
5-aminosalicylic acid acetylation | Acetyl-CoA + Isoniazid <-> N-Acetylisoniazid + CoA | cytosol | - | 796733.3.4034_48.peg | -
Nitrazepam Microbiota nitroreduction, periplasmatic | 3 H+ [periplasm] + 3 NADPH [cytosol] + Nitrazepam, Benzalin, Neozepam [periplasm] <-> 7-Amino Nitrozepam [periplasm] + 2 H2O [periplasm] + 3 NADP+ [cytosol] | several | - | - | -
Selenate reductase (2-demethylmenaquinone), periplasmatic | 2-Demethylmenaquinol 8 [cytosol] + selenate [periplasm] -> 2-Demethylmenaquinone 8 [cytosol] + H2O [periplasm] + selenite [periplasm] | several | - | - | -
Selenate reductase (Menaquinol), periplasmatic | Menaquinol 8 [cytosol] + selenate [periplasm] -> H2O [periplasm] + Menaquinone 8 [cytosol] + selenite [periplasm] | several | - | - | -
NAD(P) transhydrogenase, periplasmatic | 2 H+ [periplasm] + NADH [cytosol] + NADP+ [cytosol] -> 2 H+ [cytosol] + NAD+ [cytosol] + NADPH [cytosol] | several | 1.6.1.1 | - | -